Cardiolipin Biosynthesis CL(a-13:0/i-20:0/i-15:0/i-18:0) (SMP0048007, PW048913)

Organism: Homo sapiens
Category: Disease

Summary
Cardiolipin (CL) is an important component of the inner mitochondrial membrane where it constitutes about 20% of the total lipid composition. It is essential for the optimal function of numerous enzymes that are involved in mitochondrial energy metabolism. (Wikipedia) Cardiolipin biosynthesis occurs mainly in the mitochondria, but there also exists an alternative synthesis route for CDP-diacylglycerol that takes place in the endoplasmic reticulum. This second route may supplement this pathway. All membrane-localized enzymes are coloured dark green in the image. First, dihydroxyacetone phosphate (or glycerone phosphate) from glycolysis is used by the cytosolic enzyme glycerol-3-phosphate dehydrogenase [NAD(+)] to synthesize sn-glycerol 3-phosphate. Second, the mitochondrial outer membrane enzyme glycerol-3-phosphate acyltransferase esterifies an acyl-group to the sn-1 position of sn-glycerol 3-phosphate to form 1-acyl-sn-glycerol 3-phosphate (lysophosphatidic acid or LPA). Third, the enzyme 1-acyl-sn-glycerol-3-phosphate acyltransferase converts LPA into phosphatidic acid (PA or 1,2-diacyl-sn-glycerol 3-phosphate) by esterifying an acyl-group to the sn-2 position of the glycerol backbone. PA is then transferred to the inner mitochondrial membrane to continue cardiolipin synthesis. Fourth, magnesium-dependent phosphatidate cytidylyltransferase catalyzes the conversion of PA into CDP-diacylglycerol. Fifth, CDP-diacylglycerol--glycerol-3-phosphate 3-phosphatidyltransferase synthesizes phosphatidylglycerophosphate (PGP). Sixth, phosphatidylglycerophosphatase and protein-tyrosine phosphatase dephosphorylates PGP to form phosphatidylglycerol (PG). Last, cardiolipin synthase catalyzes the synthesis of cardiolipin by transferring a phosphatidyl group from a second CDP-diacylglycerol to PG. It requires a divalent metal cation cofactor. Newly synthesized cardiolipins undergo remodeling, a process carried out by the enzyme tafazzin. A mutated tafazzin gene disrupts this post-synthetic remodeling and causes Barth syndrome (BTHS), an X-linked human disease (PMID: 16973164). BTHS patients seem to lack acyl specificity and consequently, many potential cardiolipin species can exist (PMID: 16226238).

Proteins
Phosphatidate cytidylyltransferase 2 (CDS2, O95674); Cardiolipin synthase (CRLS1, Q9UJA2); CDP-diacylglycerol--glycerol-3-phosphate 3-phosphatidyltransferase, mitochondrial (PGS1, Q32NB8); Glycerol-3-phosphate acyltransferase 1, mitochondrial (GPAM, Q9HCL2); Glycerol-3-phosphate dehydrogenase [NAD(+)], cytoplasmic (GPD1, P21695); Phosphatidylglycerophosphatase and protein-tyrosine phosphatase 1 (PTPMT1, Q8WUK0); 1-acyl-sn-glycerol-3-phosphate acyltransferase epsilon (AGPAT5, Q9NUQ2)

Metabolites
Anteisotridecanoyl-CoA; CDP-DG(a-13:0/i-20:0); CDP-DG(i-15:0/i-18:0); CL(a-13:0/i-20:0/i-15:0/i-18:0); Coenzyme A; Cytidine monophosphate; Cytidine triphosphate; Dihydroxyacetone phosphate; Glycerol 3-phosphate; Hydrogen Ion; Isoeicosanoyl-CoA; LPA(a-13:0/0:0); NAD; NADH; PA(a-13:0/i-20:0); PG(a-13:0/i-20:0); PGP(a-13:0/i-20:0); Phosphate; Pyrophosphate; Water

Reactions and transport
1. NADH + Dihydroxyacetone phosphate + Hydrogen Ion => NAD + Glycerol 3-phosphate; catalysed by Glycerol-3-phosphate dehydrogenase [NAD(+)], cytoplasmic (GPD1)
2. Anteisotridecanoyl-CoA + Glycerol 3-phosphate => Coenzyme A + LPA(a-13:0/0:0); catalysed by Glycerol-3-phosphate acyltransferase 1, mitochondrial (GPAM)
3. LPA(a-13:0/0:0) + Isoeicosanoyl-CoA => Coenzyme A + PA(a-13:0/i-20:0); catalysed by 1-acyl-sn-glycerol-3-phosphate acyltransferase epsilon (AGPAT5)
4. Cytidine triphosphate + PA(a-13:0/i-20:0) => CDP-DG(a-13:0/i-20:0) + Pyrophosphate; catalysed by Phosphatidate cytidylyltransferase 2 (CDS2); EC 2.7.7.41
5. CDP-DG(a-13:0/i-20:0) + Glycerol 3-phosphate => Cytidine monophosphate + PGP(a-13:0/i-20:0); catalysed by CDP-diacylglycerol--glycerol-3-phosphate 3-phosphatidyltransferase, mitochondrial (PGS1); EC 2.7.8.5
6. Water + PGP(a-13:0/i-20:0) => PG(a-13:0/i-20:0) + Phosphate; catalysed by Phosphatidylglycerophosphatase and protein-tyrosine phosphatase 1 (PTPMT1)
7. CDP-DG(i-15:0/i-18:0) + PG(a-13:0/i-20:0) => Cytidine monophosphate + CL(a-13:0/i-20:0/i-15:0/i-18:0); catalysed by Cardiolipin synthase (CRLS1)

Linked pathways
Glycolysis via Dihydroxyacetone phosphate

References
PMID 16678169, PMID 21173190, PMID 22409430, PMID 18238778, PMID 16460752, PMID 24549054, PMID 7772607, PMID 14702039, PMID 17974005